# Metabolic pathways - Guillardia theta (part 1 of 8)
KEGG pathway gtt01100
Organism: Guillardia theta (Eukaryotes > Protists > other Eukaryota > Cryptomonads)
Projected from a reference pathway through KEGG orthologs, so not all of it need apply to this organism.
Class: Pathway map

[Fatty acid biosynthesis, elongation (module M00083, complete in this genome)]
Step 1: Acetyl-[acyl-carrier protein] + Malonyl-[acyl-carrier protein] <=> Acetoacetyl-[acp]. Acetyl-[acyl-carrier protein] + Malonyl-[acyl-carrier protein] <=> Acetoacetyl-[acp] + CO2 + Acyl-carrier protein (R04355, EC 2.3.1.179). Catalysed by 3-oxoacyl-[acyl-carrier-protein] synthase II: GUITHDRAFT_107007, GUITHDRAFT_119780, GUITHDRAFT_62997.
Step 2: Acetoacetyl-[acp] <=> (3R)-3-Hydroxybutanoyl-[acyl-carrier protein]. (3R)-3-Hydroxybutanoyl-[acyl-carrier protein] + NADP+ <=> Acetoacetyl-[acp] + NADPH + H+ (R04533, EC 1.1.1.100). Catalysed by 3-oxoacyl-[acyl-carrier protein] reductase: GUITHDRAFT_65721.
Step 3: (3R)-3-Hydroxybutanoyl-[acyl-carrier protein] <=> But-2-enoyl-[acyl-carrier protein]. (3R)-3-Hydroxybutanoyl-[acyl-carrier protein] <=> But-2-enoyl-[acyl-carrier protein] + H2O (R04428, EC 4.2.1.59). Catalysed by 3-hydroxyacyl-[acyl-carrier-protein] dehydratase: GUITHDRAFT_76290.
Step 4: But-2-enoyl-[acyl-carrier protein] <=> Butyryl-[acp]. Butyryl-[acp] + NAD+ <=> But-2-enoyl-[acyl-carrier protein] + NADH + H+ (R04429, EC 1.3.1.9). Catalysed by enoyl-[acyl-carrier protein] reductase I: GUITHDRAFT_159245, GUITHDRAFT_89799. Alternatively: Butyryl-[acp] + NADP+ <=> But-2-enoyl-[acyl-carrier protein] + NADPH + H+ (R04430, EC 1.3.1.10, 1.3.1.-). Catalysed by enoyl-[acyl-carrier protein] reductase I: GUITHDRAFT_159245, GUITHDRAFT_89799; mitochondrial enoyl-[acyl-carrier protein] reductase / trans-2-enoyl-CoA reductase: GUITHDRAFT_160291.
Step 5: Butyryl-[acp] + Malonyl-[acyl-carrier protein] <=> 3-Oxohexanoyl-[acp]. Butyryl-[acp] + Malonyl-[acyl-carrier protein] <=> 3-Oxohexanoyl-[acp] + CO2 + Acyl-carrier protein (R04952, EC 2.3.1.179). Catalysed by 3-oxoacyl-[acyl-carrier-protein] synthase II: GUITHDRAFT_107007, GUITHDRAFT_119780, GUITHDRAFT_62997.
Step 6: 3-Oxohexanoyl-[acp] <=> (3R)-3-Hydroxyhexanoyl-[acyl-carrier protein]. (3R)-3-Hydroxyhexanoyl-[acyl-carrier protein] + NADP+ <=> 3-Oxohexanoyl-[acp] + NADPH + H+ (R04953, EC 1.1.1.100). Catalysed by 3-oxoacyl-[acyl-carrier protein] reductase: GUITHDRAFT_65721.
Step 7: (3R)-3-Hydroxyhexanoyl-[acyl-carrier protein] <=> trans-Hex-2-enoyl-[acp]. (3R)-3-Hydroxyhexanoyl-[acyl-carrier protein] <=> trans-Hex-2-enoyl-[acp] + H2O (R04954, EC 4.2.1.59). Catalysed by 3-hydroxyacyl-[acyl-carrier-protein] dehydratase: GUITHDRAFT_76290.
Step 8: trans-Hex-2-enoyl-[acp] <=> Hexanoyl-[acp]. Hexanoyl-[acp] + NAD+ <=> trans-Hex-2-enoyl-[acp] + NADH + H+ (R04955, EC 1.3.1.9). Catalysed by enoyl-[acyl-carrier protein] reductase I: GUITHDRAFT_159245, GUITHDRAFT_89799. Alternatively: Hexanoyl-[acp] + NADP+ <=> trans-Hex-2-enoyl-[acp] + NADPH + H+ (R04956, EC 1.3.1.10, 1.3.1.-). Catalysed by enoyl-[acyl-carrier protein] reductase I: GUITHDRAFT_159245, GUITHDRAFT_89799; mitochondrial enoyl-[acyl-carrier protein] reductase / trans-2-enoyl-CoA reductase: GUITHDRAFT_160291.
Step 9: Hexanoyl-[acp] + Malonyl-[acyl-carrier protein] <=> 3-Oxooctanoyl-[acp]. Hexanoyl-[acp] + Malonyl-[acyl-carrier protein] <=> 3-Oxooctanoyl-[acp] + CO2 + Acyl-carrier protein (R04957, EC 2.3.1.179). Catalysed by 3-oxoacyl-[acyl-carrier-protein] synthase II: GUITHDRAFT_107007, GUITHDRAFT_119780, GUITHDRAFT_62997.
Step 10: 3-Oxooctanoyl-[acp] <=> (3R)-3-Hydroxyoctanoyl-[acyl-carrier protein]. (3R)-3-Hydroxyoctanoyl-[acyl-carrier protein] + NADP+ <=> 3-Oxooctanoyl-[acp] + NADPH + H+ (R04536, EC 1.1.1.100). Catalysed by 3-oxoacyl-[acyl-carrier protein] reductase: GUITHDRAFT_65721.
Step 11: (3R)-3-Hydroxyoctanoyl-[acyl-carrier protein] <=> trans-Oct-2-enoyl-[acp]. (3R)-3-Hydroxyoctanoyl-[acyl-carrier protein] <=> trans-Oct-2-enoyl-[acp] + H2O (R04537, EC 4.2.1.59). Catalysed by 3-hydroxyacyl-[acyl-carrier-protein] dehydratase: GUITHDRAFT_76290.
Step 12: trans-Oct-2-enoyl-[acp] <=> Octanoyl-[acp]. Octanoyl-[acp] + NAD+ <=> trans-Oct-2-enoyl-[acp] + NADH + H+ (R04958, EC 1.3.1.9). Catalysed by enoyl-[acyl-carrier protein] reductase I: GUITHDRAFT_159245, GUITHDRAFT_89799. Alternatively: Octanoyl-[acp] + NADP+ <=> trans-Oct-2-enoyl-[acp] + NADPH + H+ (R04959, EC 1.3.1.10, 1.3.1.-). Catalysed by enoyl-[acyl-carrier protein] reductase I: GUITHDRAFT_159245, GUITHDRAFT_89799; mitochondrial enoyl-[acyl-carrier protein] reductase / trans-2-enoyl-CoA reductase: GUITHDRAFT_160291.
Step 13: Octanoyl-[acp] + Malonyl-[acyl-carrier protein] <=> 3-Oxodecanoyl-[acp]. Octanoyl-[acp] + Malonyl-[acyl-carrier protein] <=> 3-Oxodecanoyl-[acp] + CO2 + Acyl-carrier protein (R04960, EC 2.3.1.179). Catalysed by 3-oxoacyl-[acyl-carrier-protein] synthase II: GUITHDRAFT_107007, GUITHDRAFT_119780, GUITHDRAFT_62997.
Step 14: 3-Oxodecanoyl-[acp] <=> (3R)-3-Hydroxydecanoyl-[acyl-carrier protein]. (3R)-3-Hydroxydecanoyl-[acyl-carrier protein] + NADP+ <=> 3-Oxodecanoyl-[acp] + NADPH (R04534, EC 1.1.1.100). Catalysed by 3-oxoacyl-[acyl-carrier protein] reductase: GUITHDRAFT_65721.
Step 15: (3R)-3-Hydroxydecanoyl-[acyl-carrier protein] <=> trans-Dec-2-enoyl-[acp]. (3R)-3-Hydroxydecanoyl-[acyl-carrier protein] <=> trans-Dec-2-enoyl-[acp] + H2O (R04535, EC 4.2.1.59). Catalysed by 3-hydroxyacyl-[acyl-carrier-protein] dehydratase: GUITHDRAFT_76290.
Step 16: trans-Dec-2-enoyl-[acp] <=> Decanoyl-[acp]. Decanoyl-[acp] + NAD+ <=> trans-Dec-2-enoyl-[acp] + NADH + H+ (R04961, EC 1.3.1.9). Catalysed by enoyl-[acyl-carrier protein] reductase I: GUITHDRAFT_159245, GUITHDRAFT_89799. Alternatively: Decanoyl-[acp] + NADP+ <=> trans-Dec-2-enoyl-[acp] + NADPH + H+ (R04962, EC 1.3.1.10, 1.3.1.-). Catalysed by enoyl-[acyl-carrier protein] reductase I: GUITHDRAFT_159245, GUITHDRAFT_89799; mitochondrial enoyl-[acyl-carrier protein] reductase / trans-2-enoyl-CoA reductase: GUITHDRAFT_160291.
Step 17: Decanoyl-[acp] + Malonyl-[acyl-carrier protein] <=> 3-Oxododecanoyl-[acp]. Decanoyl-[acp] + Malonyl-[acyl-carrier protein] <=> 3-Oxododecanoyl-[acp] + CO2 + Acyl-carrier protein (R04963, EC 2.3.1.179). Catalysed by 3-oxoacyl-[acyl-carrier-protein] synthase II: GUITHDRAFT_107007, GUITHDRAFT_119780, GUITHDRAFT_62997.
Step 18: 3-Oxododecanoyl-[acp] <=> (3R)-3-Hydroxydodecanoyl-[acyl-carrier protein]. (3R)-3-Hydroxydodecanoyl-[acyl-carrier protein] + NADP+ <=> 3-Oxododecanoyl-[acp] + NADPH + H+ (R04964, EC 1.1.1.100). Catalysed by 3-oxoacyl-[acyl-carrier protein] reductase: GUITHDRAFT_65721.
Step 19: (3R)-3-Hydroxydodecanoyl-[acyl-carrier protein] <=> trans-Dodec-2-enoyl-[acp]. (3R)-3-Hydroxydodecanoyl-[acyl-carrier protein] <=> trans-Dodec-2-enoyl-[acp] + H2O (R04965, EC 4.2.1.59). Catalysed by 3-hydroxyacyl-[acyl-carrier-protein] dehydratase: GUITHDRAFT_76290.
Step 20: trans-Dodec-2-enoyl-[acp] <=> Dodecanoyl-[acyl-carrier protein]. Dodecanoyl-[acyl-carrier protein] + NAD+ <=> trans-Dodec-2-enoyl-[acp] + NADH + H+ (R04724, EC 1.3.1.9). Catalysed by enoyl-[acyl-carrier protein] reductase I: GUITHDRAFT_159245, GUITHDRAFT_89799. Alternatively: Dodecanoyl-[acyl-carrier protein] + NADP+ <=> trans-Dodec-2-enoyl-[acp] + NADPH + H+ (R04725, EC 1.3.1.10, 1.3.1.-). Catalysed by enoyl-[acyl-carrier protein] reductase I: GUITHDRAFT_159245, GUITHDRAFT_89799; mitochondrial enoyl-[acyl-carrier protein] reductase / trans-2-enoyl-CoA reductase: GUITHDRAFT_160291.
Step 21: Dodecanoyl-[acyl-carrier protein] + Malonyl-[acyl-carrier protein] <=> 3-Oxotetradecanoyl-[acp]. Dodecanoyl-[acyl-carrier protein] + Malonyl-[acyl-carrier protein] <=> 3-Oxotetradecanoyl-[acp] + CO2 + Acyl-carrier protein (R04726, EC 2.3.1.179). Catalysed by 3-oxoacyl-[acyl-carrier-protein] synthase II: GUITHDRAFT_107007, GUITHDRAFT_119780, GUITHDRAFT_62997.
Step 22: 3-Oxotetradecanoyl-[acp] <=> (3R)-3-Hydroxytetradecanoyl-[acyl-carrier protein]. (3R)-3-Hydroxytetradecanoyl-[acyl-carrier protein] + NADP+ <=> 3-Oxotetradecanoyl-[acp] + NADPH + H+ (R04566, EC 1.1.1.100). Catalysed by 3-oxoacyl-[acyl-carrier protein] reductase: GUITHDRAFT_65721.
Step 23: (3R)-3-Hydroxytetradecanoyl-[acyl-carrier protein] <=> trans-Tetradec-2-enoyl-[acp]. (3R)-3-Hydroxytetradecanoyl-[acyl-carrier protein] <=> trans-Tetradec-2-enoyl-[acp] + H2O (R04568, EC 4.2.1.59). Catalysed by 3-hydroxyacyl-[acyl-carrier-protein] dehydratase: GUITHDRAFT_76290.
Step 24: trans-Tetradec-2-enoyl-[acp] <=> Tetradecanoyl-[acp]. Tetradecanoyl-[acp] + NAD+ <=> trans-Tetradec-2-enoyl-[acp] + NADH + H+ (R04966, EC 1.3.1.9). Catalysed by enoyl-[acyl-carrier protein] reductase I: GUITHDRAFT_159245, GUITHDRAFT_89799. Alternatively: Tetradecanoyl-[acp] + NADP+ <=> trans-Tetradec-2-enoyl-[acp] + NADPH + H+ (R04967, EC 1.3.1.10, 1.3.1.-). Catalysed by enoyl-[acyl-carrier protein] reductase I: GUITHDRAFT_159245, GUITHDRAFT_89799; mitochondrial enoyl-[acyl-carrier protein] reductase / trans-2-enoyl-CoA reductase: GUITHDRAFT_160291.
Step 25: Tetradecanoyl-[acp] + Malonyl-[acyl-carrier protein] <=> 3-Oxohexadecanoyl-[acp]. Tetradecanoyl-[acp] + Malonyl-[acyl-carrier protein] <=> 3-Oxohexadecanoyl-[acp] + CO2 + Acyl-carrier protein (R04968, EC 2.3.1.179). Catalysed by 3-oxoacyl-[acyl-carrier-protein] synthase II: GUITHDRAFT_107007, GUITHDRAFT_119780, GUITHDRAFT_62997.
Step 26: 3-Oxohexadecanoyl-[acp] <=> (3R)-3-Hydroxypalmitoyl-[acyl-carrier protein]. (3R)-3-Hydroxypalmitoyl-[acyl-carrier protein] + NADP+ <=> 3-Oxohexadecanoyl-[acp] + NADPH + H+ (R04543, EC 1.1.1.100). Catalysed by 3-oxoacyl-[acyl-carrier protein] reductase: GUITHDRAFT_65721.
Step 27: (3R)-3-Hydroxypalmitoyl-[acyl-carrier protein] <=> trans-Hexadec-2-enoyl-[acp]. (3R)-3-Hydroxypalmitoyl-[acyl-carrier protein] <=> trans-Hexadec-2-enoyl-[acp] + H2O (R04544, EC 4.2.1.59). Catalysed by 3-hydroxyacyl-[acyl-carrier-protein] dehydratase: GUITHDRAFT_76290.
Step 28: trans-Hexadec-2-enoyl-[acp] <=> Hexadecanoyl-[acp]. Hexadecanoyl-[acp] + NAD+ <=> trans-Hexadec-2-enoyl-[acp] + NADH + H+ (R04969, EC 1.3.1.9). Catalysed by enoyl-[acyl-carrier protein] reductase I: GUITHDRAFT_159245, GUITHDRAFT_89799. Alternatively: Hexadecanoyl-[acp] + NADP+ <=> trans-Hexadec-2-enoyl-[acp] + NADPH + H+ (R04970, EC 1.3.1.10, 1.3.1.-). Catalysed by enoyl-[acyl-carrier protein] reductase I: GUITHDRAFT_159245, GUITHDRAFT_89799; mitochondrial enoyl-[acyl-carrier protein] reductase / trans-2-enoyl-CoA reductase: GUITHDRAFT_160291.

[beta-Oxidation (module M00087, complete in this genome)]
Step 1: Palmitoyl-CoA <=> trans-Hexadec-2-enoyl-CoA. Palmitoyl-CoA + FAD <=> trans-Hexadec-2-enoyl-CoA + FADH2 (R01279, EC 1.3.3.6). Catalysed by acyl-CoA oxidase: GUITHDRAFT_147553.
Step 2: trans-Hexadec-2-enoyl-CoA <=> (S)-3-Hydroxyhexadecanoyl-CoA. (S)-3-Hydroxyhexadecanoyl-CoA <=> trans-Hexadec-2-enoyl-CoA + H2O (R04738, EC 4.2.1.17). Catalysed by enoyl-CoA hydratase / long-chain 3-hydroxyacyl-CoA dehydrogenase: GUITHDRAFT_121132.
Step 3: (S)-3-Hydroxyhexadecanoyl-CoA <=> 3-Oxopalmitoyl-CoA. (S)-3-Hydroxyhexadecanoyl-CoA + NAD+ <=> 3-Oxopalmitoyl-CoA + NADH + H+ (R04737, EC 1.1.1.211). Catalysed by enoyl-CoA hydratase / long-chain 3-hydroxyacyl-CoA dehydrogenase: GUITHDRAFT_121132.
Step 4: 3-Oxopalmitoyl-CoA <=> Tetradecanoyl-CoA + Acetyl-CoA. Tetradecanoyl-CoA + Acetyl-CoA <=> CoA + 3-Oxopalmitoyl-CoA (R03991, EC 2.3.1.16). Catalysed by acetyl-CoA acyltransferase: GUITHDRAFT_159886.
Step 5: Tetradecanoyl-CoA <=> trans-Tetradec-2-enoyl-CoA. Tetradecanoyl-CoA + FAD <=> trans-Tetradec-2-enoyl-CoA + FADH2 (R03990, EC 1.3.3.6). Catalysed by acyl-CoA oxidase: GUITHDRAFT_147553.
Step 6: trans-Tetradec-2-enoyl-CoA <=> (S)-3-Hydroxytetradecanoyl-CoA. (S)-3-Hydroxytetradecanoyl-CoA <=> trans-Tetradec-2-enoyl-CoA + H2O (R04740, EC 4.2.1.17). Catalysed by enoyl-CoA hydratase / long-chain 3-hydroxyacyl-CoA dehydrogenase: GUITHDRAFT_121132.
Step 7: (S)-3-Hydroxytetradecanoyl-CoA <=> 3-Oxotetradecanoyl-CoA. (S)-3-Hydroxytetradecanoyl-CoA + NAD+ <=> 3-Oxotetradecanoyl-CoA + NADH (R04739, EC 1.1.1.211). Catalysed by enoyl-CoA hydratase / long-chain 3-hydroxyacyl-CoA dehydrogenase: GUITHDRAFT_121132.
Step 8: 3-Oxotetradecanoyl-CoA <=> Lauroyl-CoA + Acetyl-CoA. Lauroyl-CoA + Acetyl-CoA <=> CoA + 3-Oxotetradecanoyl-CoA (R03858, EC 2.3.1.16). Catalysed by acetyl-CoA acyltransferase: GUITHDRAFT_159886.
Step 9: Lauroyl-CoA <=> 2-trans-Dodecenoyl-CoA. Lauroyl-CoA + FAD <=> 2-trans-Dodecenoyl-CoA + FADH2 (R03857, EC 1.3.3.6). Catalysed by acyl-CoA oxidase: GUITHDRAFT_147553.
Step 10: 2-trans-Dodecenoyl-CoA <=> (S)-3-Hydroxydodecanoyl-CoA. (S)-3-Hydroxydodecanoyl-CoA <=> 2-trans-Dodecenoyl-CoA + H2O (R04170, EC 4.2.1.17). Catalysed by enoyl-CoA hydratase / long-chain 3-hydroxyacyl-CoA dehydrogenase: GUITHDRAFT_121132.
Step 11: (S)-3-Hydroxydodecanoyl-CoA <=> 3-Oxododecanoyl-CoA. (S)-3-Hydroxydodecanoyl-CoA + NAD+ <=> 3-Oxododecanoyl-CoA + NADH + H+ (R04741, EC 1.1.1.211). Catalysed by enoyl-CoA hydratase / long-chain 3-hydroxyacyl-CoA dehydrogenase: GUITHDRAFT_121132.
Step 12: 3-Oxododecanoyl-CoA <=> Decanoyl-CoA + Acetyl-CoA. Decanoyl-CoA + Acetyl-CoA <=> CoA + 3-Oxododecanoyl-CoA (R04742, EC 2.3.1.16). Catalysed by acetyl-CoA acyltransferase: GUITHDRAFT_159886.
Step 13: Decanoyl-CoA <=> trans-Dec-2-enoyl-CoA. Decanoyl-CoA + FAD <=> trans-Dec-2-enoyl-CoA + FADH2 (R04754, EC 1.3.3.6). Catalysed by acyl-CoA oxidase: GUITHDRAFT_147553.
Step 14: trans-Dec-2-enoyl-CoA <=> (S)-Hydroxydecanoyl-CoA. (S)-Hydroxydecanoyl-CoA <=> trans-Dec-2-enoyl-CoA + H2O (R04744, EC 4.2.1.17). Catalysed by enoyl-CoA hydratase / long-chain 3-hydroxyacyl-CoA dehydrogenase: GUITHDRAFT_121132.
Step 15: (S)-Hydroxydecanoyl-CoA <=> 3-Oxodecanoyl-CoA. (S)-Hydroxydecanoyl-CoA + NAD+ <=> 3-Oxodecanoyl-CoA + NADH + H+ (R04743, EC 1.1.1.211). Catalysed by enoyl-CoA hydratase / long-chain 3-hydroxyacyl-CoA dehydrogenase: GUITHDRAFT_121132.
Step 16: 3-Oxodecanoyl-CoA <=> Octanoyl-CoA + Acetyl-CoA. Octanoyl-CoA + Acetyl-CoA <=> CoA + 3-Oxodecanoyl-CoA (R03778, EC 2.3.1.16). Catalysed by acetyl-CoA acyltransferase: GUITHDRAFT_159886.
Step 17: Octanoyl-CoA <=> trans-Oct-2-enoyl-CoA. Octanoyl-CoA + FAD <=> trans-Oct-2-enoyl-CoA + FADH2 (R03777, EC 1.3.3.6). Catalysed by acyl-CoA oxidase: GUITHDRAFT_147553.
Step 18: trans-Oct-2-enoyl-CoA <=> (S)-3-Hydroxyoctanoyl-CoA. (S)-3-Hydroxyoctanoyl-CoA <=> trans-Oct-2-enoyl-CoA + H2O (R04746, EC 4.2.1.17). Catalysed by enoyl-CoA hydratase / long-chain 3-hydroxyacyl-CoA dehydrogenase: GUITHDRAFT_121132.
Step 19: (S)-3-Hydroxyoctanoyl-CoA <=> 3-Oxooctanoyl-CoA. (S)-3-Hydroxyoctanoyl-CoA + NAD+ <=> 3-Oxooctanoyl-CoA + NADH + H+ (R04745, EC 1.1.1.211). Catalysed by enoyl-CoA hydratase / long-chain 3-hydroxyacyl-CoA dehydrogenase: GUITHDRAFT_121132.
Step 20: 3-Oxooctanoyl-CoA <=> Hexanoyl-CoA + Acetyl-CoA. Hexanoyl-CoA + Acetyl-CoA <=> CoA + 3-Oxooctanoyl-CoA (R04747, EC 2.3.1.16). Catalysed by acetyl-CoA acyltransferase: GUITHDRAFT_159886.
Step 21: Hexanoyl-CoA <=> trans-Hex-2-enoyl-CoA. Hexanoyl-CoA + FAD <=> trans-Hex-2-enoyl-CoA + FADH2 (R04751, EC 1.3.3.6, 1.3.8.1, 1.3.8.5). Catalysed by acyl-CoA oxidase: GUITHDRAFT_147553; butyryl-CoA dehydrogenase: GUITHDRAFT_71272; short-chain 2-methylacyl-CoA dehydrogenase: GUITHDRAFT_156886.
Step 22: trans-Hex-2-enoyl-CoA <=> (S)-Hydroxyhexanoyl-CoA. (S)-Hydroxyhexanoyl-CoA <=> trans-Hex-2-enoyl-CoA + H2O (R04749, EC 4.2.1.17). Catalysed by enoyl-CoA hydratase / long-chain 3-hydroxyacyl-CoA dehydrogenase: GUITHDRAFT_121132.
Step 23: (S)-Hydroxyhexanoyl-CoA <=> 3-Oxohexanoyl-CoA. (S)-Hydroxyhexanoyl-CoA + NAD+ <=> 3-Oxohexanoyl-CoA + NADH + H+ (R04748, EC 1.1.1.211). Catalysed by enoyl-CoA hydratase / long-chain 3-hydroxyacyl-CoA dehydrogenase: GUITHDRAFT_121132.
Step 24: 3-Oxohexanoyl-CoA <=> Butanoyl-CoA + Acetyl-CoA. Acetyl-CoA + Butanoyl-CoA <=> CoA + 3-Oxohexanoyl-CoA (R01177, EC 2.3.1.16, 2.3.1.9). Catalysed by acetyl-CoA C-acetyltransferase: GUITHDRAFT_160324; acetyl-CoA acyltransferase: GUITHDRAFT_159886.
Step 25: Butanoyl-CoA <=> Crotonoyl-CoA. Butanoyl-CoA + FAD <=> FADH2 + Crotonoyl-CoA (R01175, EC 1.3.3.6, 1.3.8.1). Catalysed by acyl-CoA oxidase: GUITHDRAFT_147553; butyryl-CoA dehydrogenase: GUITHDRAFT_71272; short-chain 2-methylacyl-CoA dehydrogenase: GUITHDRAFT_156886.
Step 26: Crotonoyl-CoA <=> (S)-3-Hydroxybutanoyl-CoA. (S)-3-Hydroxybutanoyl-CoA <=> Crotonoyl-CoA + H2O (R03026, EC 4.2.1.17). Catalysed by enoyl-CoA hydratase / long-chain 3-hydroxyacyl-CoA dehydrogenase: GUITHDRAFT_121132.
Step 27: (S)-3-Hydroxybutanoyl-CoA <=> Acetoacetyl-CoA. Reaction R01975. No gene is listed for this step.
Step 28: Acetoacetyl-CoA <=> Acetyl-CoA. 2 Acetyl-CoA <=> CoA + Acetoacetyl-CoA (R00238, EC 2.3.1.16, 2.3.1.9). Catalysed by acetyl-CoA C-acetyltransferase: GUITHDRAFT_160324; acetyl-CoA acyltransferase: GUITHDRAFT_159886.

[Fatty acid elongation in mitochondria (module M00085, complete in this genome)]
Step 1: Acyl-CoA + Acetyl-CoA => 3-Oxoacyl-CoA. Acyl-CoA + Acetyl-CoA <=> CoA + 3-Oxoacyl-CoA (R00391, EC 2.3.1.16). Catalysed by acetyl-CoA acyltransferase: GUITHDRAFT_159886.
Step 2: 3-Oxoacyl-CoA => (3S)-3-Hydroxyacyl-CoA. (3S)-3-Hydroxyacyl-CoA + NAD+ <=> 3-Oxoacyl-CoA + NADH + H+ (R01778, EC 1.1.1.211). Catalysed by enoyl-CoA hydratase / long-chain 3-hydroxyacyl-CoA dehydrogenase: GUITHDRAFT_121132.
Step 3: (3S)-3-Hydroxyacyl-CoA => trans-2,3-Dehydroacyl-CoA. (3S)-3-Hydroxyacyl-CoA <=> trans-2,3-Dehydroacyl-CoA + H2O (R02685, EC 4.2.1.17). Catalysed by enoyl-CoA hydratase / long-chain 3-hydroxyacyl-CoA dehydrogenase: GUITHDRAFT_121132.
Step 4: trans-2,3-Dehydroacyl-CoA => Acyl-CoA. Acyl-CoA + NADP+ <=> trans-2,3-Dehydroacyl-CoA + NADPH + H+ (R07162, EC 1.3.1.38). Catalysed by mitochondrial enoyl-[acyl-carrier protein] reductase / trans-2-enoyl-CoA reductase: GUITHDRAFT_160291.
Step 5: From the substrate of step 1: Butanoyl-CoA + Acetyl-CoA <=> 3-Oxohexanoyl-CoA. Reaction R01177 (GUITHDRAFT_160324, GUITHDRAFT_159886), as in step 24 of module M00087.
Step 6: 3-Oxohexanoyl-CoA <=> (S)-Hydroxyhexanoyl-CoA. Reaction R04748 (GUITHDRAFT_121132), as in step 23 of module M00087.
Step 7: (S)-Hydroxyhexanoyl-CoA <=> trans-Hex-2-enoyl-CoA. Reaction R04749 (GUITHDRAFT_121132), as in step 22 of module M00087.
Step 8: trans-Hex-2-enoyl-CoA <=> Hexanoyl-CoA. trans-Hex-2-enoyl-CoA + NADPH + H+ <=> Hexanoyl-CoA + NADP+ (R06985, EC 1.3.1.38). Catalysed by mitochondrial enoyl-[acyl-carrier protein] reductase / trans-2-enoyl-CoA reductase: GUITHDRAFT_160291.
Step 9: Hexanoyl-CoA + Acetyl-CoA <=> 3-Oxooctanoyl-CoA. Reaction R04747 (GUITHDRAFT_159886), as in step 20 of module M00087.
Step 10: 3-Oxooctanoyl-CoA <=> (S)-3-Hydroxyoctanoyl-CoA. Reaction R04745 (GUITHDRAFT_121132), as in step 19 of module M00087.
Step 11: (S)-3-Hydroxyoctanoyl-CoA <=> trans-Oct-2-enoyl-CoA. Reaction R04746 (GUITHDRAFT_121132), as in step 18 of module M00087.
Step 12: trans-Oct-2-enoyl-CoA <=> Octanoyl-CoA. Octanoyl-CoA + NADP+ <=> trans-Oct-2-enoyl-CoA + NADPH + H+ (R03776, EC 1.3.1.38). Catalysed by mitochondrial enoyl-[acyl-carrier protein] reductase / trans-2-enoyl-CoA reductase: GUITHDRAFT_160291.
Step 13: Octanoyl-CoA + Acetyl-CoA <=> 3-Oxodecanoyl-CoA. Reaction R03778 (GUITHDRAFT_159886), as in step 16 of module M00087.
Step 14: 3-Oxodecanoyl-CoA <=> (S)-Hydroxydecanoyl-CoA. Reaction R04743 (GUITHDRAFT_121132), as in step 15 of module M00087.
Step 15: (S)-Hydroxydecanoyl-CoA <=> trans-Dec-2-enoyl-CoA. Reaction R04744 (GUITHDRAFT_121132), as in step 14 of module M00087.
Step 16: trans-Dec-2-enoyl-CoA <=> Decanoyl-CoA. Decanoyl-CoA + NADP+ <=> trans-Dec-2-enoyl-CoA + NADPH + H+ (R04753, EC 1.3.1.38). Catalysed by mitochondrial enoyl-[acyl-carrier protein] reductase / trans-2-enoyl-CoA reductase: GUITHDRAFT_160291.
Step 17: Decanoyl-CoA + Acetyl-CoA <=> 3-Oxododecanoyl-CoA. Reaction R04742 (GUITHDRAFT_159886), as in step 12 of module M00087.
Step 18: 3-Oxododecanoyl-CoA <=> (S)-3-Hydroxydodecanoyl-CoA. Reaction R04741 (GUITHDRAFT_121132), as in step 11 of module M00087.
Step 19: (S)-3-Hydroxydodecanoyl-CoA <=> 2-trans-Dodecenoyl-CoA. Reaction R04170 (GUITHDRAFT_121132), as in step 10 of module M00087.
Step 20: 2-trans-Dodecenoyl-CoA <=> Lauroyl-CoA. Lauroyl-CoA + NADP+ <=> 2-trans-Dodecenoyl-CoA + NADPH + H+ (R03856, EC 1.3.1.38). Catalysed by mitochondrial enoyl-[acyl-carrier protein] reductase / trans-2-enoyl-CoA reductase: GUITHDRAFT_160291.
Step 21: Lauroyl-CoA + Acetyl-CoA <=> 3-Oxotetradecanoyl-CoA. Reaction R03858 (GUITHDRAFT_159886), as in step 8 of module M00087.
Step 22: 3-Oxotetradecanoyl-CoA <=> (S)-3-Hydroxytetradecanoyl-CoA. Reaction R04739 (GUITHDRAFT_121132), as in step 7 of module M00087.
Step 23: (S)-3-Hydroxytetradecanoyl-CoA <=> trans-Tetradec-2-enoyl-CoA. Reaction R04740 (GUITHDRAFT_121132), as in step 6 of module M00087.
Step 24: trans-Tetradec-2-enoyl-CoA <=> Tetradecanoyl-CoA. Tetradecanoyl-CoA + NADP+ <=> trans-Tetradec-2-enoyl-CoA + NADPH + H+ (R03989, EC 1.3.1.38). Catalysed by mitochondrial enoyl-[acyl-carrier protein] reductase / trans-2-enoyl-CoA reductase: GUITHDRAFT_160291.
Step 25: Tetradecanoyl-CoA + Acetyl-CoA <=> 3-Oxopalmitoyl-CoA. Reaction R03991 (GUITHDRAFT_159886), as in step 4 of module M00087.
Step 26: 3-Oxopalmitoyl-CoA <=> (S)-3-Hydroxyhexadecanoyl-CoA. Reaction R04737 (GUITHDRAFT_121132), as in step 3 of module M00087.
Step 27: (S)-3-Hydroxyhexadecanoyl-CoA <=> trans-Hexadec-2-enoyl-CoA. Reaction R04738 (GUITHDRAFT_121132), as in step 2 of module M00087.
Step 28: trans-Hexadec-2-enoyl-CoA <=> Palmitoyl-CoA. Palmitoyl-CoA + NADP+ <=> trans-Hexadec-2-enoyl-CoA + NADPH + H+ (R01278, EC 1.3.1.38). Catalysed by mitochondrial enoyl-[acyl-carrier protein] reductase / trans-2-enoyl-CoA reductase: GUITHDRAFT_160291.

[N-glycan precursor biosynthesis (module M00055, complete in this genome)]
Step 1: Dolichyl phosphate <=> N-Acetyl-D-glucosaminyldiphosphodolichol. UDP-N-acetyl-alpha-D-glucosamine + Dolichyl phosphate <=> UMP + N-Acetyl-D-glucosaminyldiphosphodolichol (R05969, EC 2.7.8.15). Catalysed by UDP-N-acetylglucosamine--dolichyl-phosphate N-acetylglucosaminephosphotransferase: GUITHDRAFT_76635.
Step 2: N-Acetyl-D-glucosaminyldiphosphodolichol <=> N,N'-Chitobiosyldiphosphodolichol. UDP-N-acetyl-D-glucosamine + N-Acetyl-D-glucosaminyldiphosphodolichol <=> UDP + N,N'-Chitobiosyldiphosphodolichol (R05970, EC 2.4.1.141). Catalysed by beta-1,4-N-acetylglucosaminyltransferase: GUITHDRAFT_43756; beta-1,4-N-acetylglucosaminyltransferase: GUITHDRAFT_156979.
Step 3: N,N'-Chitobiosyldiphosphodolichol <=> (GlcNAc)2 (Man)1 (PP-Dol)1. GDP-D-mannose + N,N'-Chitobiosyldiphosphodolichol <=> GDP + G00003 (R05972, EC 2.4.1.142). Catalysed by beta-1,4-mannosyltransferase: GUITHDRAFT_166291.
Step 4: (GlcNAc)2 (Man)1 (PP-Dol)1 <=> (GlcNAc)2 (Man)2 (PP-Dol)1. GDP-D-mannose + G00003 <=> GDP + G00004 (R05973, EC 2.4.1.132). Catalysed by alpha-1,3/alpha-1,6-mannosyltransferase: GUITHDRAFT_74012.
Step 5: (GlcNAc)2 (Man)2 (PP-Dol)1 <=> (GlcNAc)2 (Man)3 (PP-Dol)1. GDP-D-mannose + G00004 <=> GDP + G00005 (R06238, EC 2.4.1.257). Catalysed by alpha-1,3/alpha-1,6-mannosyltransferase: GUITHDRAFT_74012.
Step 6: (GlcNAc)2 (Man)3 (PP-Dol)1 <=> (GlcNAc)2 (Man)4 (PP-Dol)1. G00005 + GDP-D-mannose <=> G10526 + GDP (R06127, EC 2.4.1.131). Catalysed by alpha-1,2-mannosyltransferase: GUITHDRAFT_158493.
Step 7: (GlcNAc)2 (Man)4 (PP-Dol)1 <=> (GlcNAc)2 (Man)5 (PP-Dol)1. G10526 + GDP-D-mannose <=> G00006 + GDP (R06128, EC 2.4.1.131). Catalysed by alpha-1,2-mannosyltransferase: GUITHDRAFT_158493.
Step 8: (GlcNAc)2 (Man)5 (PP-Dol)1 <=> (GlcNAc)2 (Man)6 (PP-Dol)1. Dolichyl phosphate D-mannose + G00006 <=> Dolichyl phosphate + G10595 (R06258, EC 2.4.1.258). Catalysed by alpha-1,3-mannosyltransferase: GUITHDRAFT_108213.
Step 9: (GlcNAc)2 (Man)6 (PP-Dol)1 <=> (GlcNAc)2 (Man)7 (PP-Dol)1. Dolichyl phosphate D-mannose + G10595 <=> Dolichyl phosphate + G10596 (R06259, EC 2.4.1.259). Catalysed by alpha-1,2-mannosyltransferase: GUITHDRAFT_166774.
Step 10: (GlcNAc)2 (Man)7 (PP-Dol)1 <=> (GlcNAc)2 (Man)8 (PP-Dol)1. Dolichyl phosphate D-mannose + G10596 <=> Dolichyl phosphate + G10597 (R06260, EC 2.4.1.260). Catalysed by alpha-1,6-mannosyltransferase: GUITHDRAFT_65500.
Step 11: (GlcNAc)2 (Man)8 (PP-Dol)1 <=> (GlcNAc)2 (Man)9 (PP-Dol)1. Dolichyl phosphate D-mannose + G10597 <=> Dolichyl phosphate + G00007 (R06261, EC 2.4.1.261). Catalysed by alpha-1,2-mannosyltransferase: GUITHDRAFT_166774.
Step 12: From the substrate of step 1: Dolichyl phosphate <=> Dolichyl beta-D-glucosyl phosphate. UDP-glucose + Dolichyl phosphate <=> UDP + Dolichyl beta-D-glucosyl phosphate (R01005, EC 2.4.1.117). Catalysed by dolichyl-phosphate beta-glucosyltransferase: GUITHDRAFT_47107.
Step 13: Dolichyl beta-D-glucosyl phosphate + (GlcNAc)2 (Man)9 (PP-Dol)1 <=> (Glc)1 (GlcNAc)2 (Man)9 (PP-Dol)1. Dolichyl D-glucosyl phosphate + G00007 <=> Dolichyl phosphate + G10598 (R06262, EC 2.4.1.267). Catalysed by alpha-1,3-glucosyltransferase: GUITHDRAFT_107823.
Step 14: (Glc)1 (GlcNAc)2 (Man)9 (PP-Dol)1 <=> (Glc)2 (GlcNAc)2 (Man)9 (PP-Dol)1. Dolichyl D-glucosyl phosphate + G10598 <=> Dolichyl phosphate + G10599 (R06263, EC 2.4.1.265). Catalysed by alpha-1,3-glucosyltransferase: GUITHDRAFT_108085.
Step 15: (Glc)2 (GlcNAc)2 (Man)9 (PP-Dol)1 <=> (Glc)3 (GlcNAc)2 (Man)9 (PP-Dol)1. Dolichyl D-glucosyl phosphate + G10599 <=> Dolichyl phosphate + G00008 (R06264, EC 2.4.1.256). Catalysed by alpha-1,2-glucosyltransferase: GUITHDRAFT_102443.

[C5 isoprenoid biosynthesis, non-mevalonate pathway (module M00096, complete in this genome)]
Step 1: D-Glyceraldehyde 3-phosphate + Pyruvate <=> 1-Deoxy-D-xylulose 5-phosphate. Pyruvate + D-Glyceraldehyde 3-phosphate <=> 1-Deoxy-D-xylulose 5-phosphate + CO2 (R05636, EC 2.2.1.7). Catalysed by 1-deoxy-D-xylulose-5-phosphate synthase: GUITHDRAFT_84075.
Step 2: 1-Deoxy-D-xylulose 5-phosphate <=> 2-C-Methyl-D-erythritol 4-phosphate. 2-C-Methyl-D-erythritol 4-phosphate + NADP+ <=> 1-Deoxy-D-xylulose 5-phosphate + NADPH + H+ (R05688, EC 1.1.1.267). Catalysed by 1-deoxy-D-xylulose-5-phosphate reductoisomerase: GUITHDRAFT_97309.
Step 3: 2-C-Methyl-D-erythritol 4-phosphate <=> 4-(Cytidine 5'-diphospho)-2-C-methyl-D-erythritol. 2-C-Methyl-D-erythritol 4-phosphate + CTP <=> 4-(Cytidine 5'-diphospho)-2-C-methyl-D-erythritol + Diphosphate (R05633, EC 2.7.7.60). Catalysed by 2-C-methyl-D-erythritol 4-phosphate cytidylyltransferase: GUITHDRAFT_147863.
Step 4: 4-(Cytidine 5'-diphospho)-2-C-methyl-D-erythritol <=> 2-Phospho-4-(cytidine 5'-diphospho)-2-C-methyl-D-erythritol. 4-(Cytidine 5'-diphospho)-2-C-methyl-D-erythritol + ATP <=> 2-Phospho-4-(cytidine 5'-diphospho)-2-C-methyl-D-erythritol + ADP (R05634, EC 2.7.1.148). Catalysed by 4-diphosphocytidyl-2-C-methyl-D-erythritol kinase: GUITHDRAFT_64331.
Step 5: 2-Phospho-4-(cytidine 5'-diphospho)-2-C-methyl-D-erythritol <=> 2-C-Methyl-D-erythritol 2,4-cyclodiphosphate. 2-Phospho-4-(cytidine 5'-diphospho)-2-C-methyl-D-erythritol <=> 2-C-Methyl-D-erythritol 2,4-cyclodiphosphate + CMP (R05637, EC 4.6.1.12). Catalysed by 2-C-methyl-D-erythritol 2,4-cyclodiphosphate synthase: GUITHDRAFT_154316.
Step 6: 2-C-Methyl-D-erythritol 2,4-cyclodiphosphate <=> 1-Hydroxy-2-methyl-2-butenyl 4-diphosphate. 2-C-Methyl-D-erythritol 2,4-cyclodiphosphate + 2 Reduced ferredoxin <=> 1-Hydroxy-2-methyl-2-butenyl 4-diphosphate + H2O + 2 Oxidized ferredoxin (R08689, EC 1.17.7.1). Catalysed by (E)-4-hydroxy-3-methylbut-2-enyl-diphosphate synthase: GUITHDRAFT_63981. Alternatively: 1-Hydroxy-2-methyl-2-butenyl 4-diphosphate + H2O + Oxidized flavodoxin <=> 2-C-Methyl-D-erythritol 2,4-cyclodiphosphate + Reduced flavodoxin (R10859, EC 1.17.7.3). Catalysed by (E)-4-hydroxy-3-methylbut-2-enyl-diphosphate synthase: GUITHDRAFT_63981.
Step 7: 1-Hydroxy-2-methyl-2-butenyl 4-diphosphate <=> Isopentenyl diphosphate. 1-Hydroxy-2-methyl-2-butenyl 4-diphosphate + 2 Reduced ferredoxin + 2 H+ <=> Isopentenyl diphosphate + 2 Oxidized ferredoxin + H2O (R05884, EC 1.17.7.4). Catalysed by 4-hydroxy-3-methylbut-2-en-1-yl diphosphate reductase: GUITHDRAFT_162757.
Step 8: Isopentenyl diphosphate <=> Dimethylallyl diphosphate (R01123, EC 5.3.3.2). Catalysed by isopentenyl-diphosphate Delta-isomerase: GUITHDRAFT_155857, GUITHDRAFT_91318.

[Shikimate pathway, phosphoenolpyruvate + erythrose-4P => chorismate (module M00022, complete in this genome)]
Step 1: Phosphoenolpyruvate + D-Erythrose 4-phosphate <=> 2-Dehydro-3-deoxy-D-arabino-heptonate 7-phosphate. Phosphoenolpyruvate + D-Erythrose 4-phosphate + H2O <=> 2-Dehydro-3-deoxy-D-arabino-heptonate 7-phosphate + Orthophosphate (R01826, EC 2.5.1.54). Catalysed by 3-deoxy-7-phosphoheptulonate synthase: GUITHDRAFT_152133, GUITHDRAFT_158450.
Step 2: 2-Dehydro-3-deoxy-D-arabino-heptonate 7-phosphate <=> 3-Dehydroquinate. 2-Dehydro-3-deoxy-D-arabino-heptonate 7-phosphate <=> 3-Dehydroquinate + Orthophosphate (R03083, EC 4.2.3.4). Catalysed by pentafunctional AROM polypeptide: GUITHDRAFT_67756.
Step 3: 3-Dehydroquinate <=> 3-Dehydroshikimate. 3-Dehydroquinate <=> 3-Dehydroshikimate + H2O (R03084, EC 4.2.1.10). Catalysed by pentafunctional AROM polypeptide: GUITHDRAFT_67756.
Step 4: 3-Dehydroshikimate <=> Shikimate. Shikimate + NADP+ <=> 3-Dehydroshikimate + NADPH + H+ (R02413, EC 1.1.1.25). Catalysed by pentafunctional AROM polypeptide: GUITHDRAFT_67756.
Step 5: Shikimate <=> Shikimate 3-phosphate. ATP + Shikimate <=> ADP + Shikimate 3-phosphate (R02412, EC 2.7.1.71). Catalysed by shikimate kinase: GUITHDRAFT_137405; pentafunctional AROM polypeptide: GUITHDRAFT_67756.
Step 6: Shikimate 3-phosphate <=> 5-O-(1-Carboxyvinyl)-3-phosphoshikimate. Phosphoenolpyruvate + Shikimate 3-phosphate <=> Orthophosphate + 5-O-(1-Carboxyvinyl)-3-phosphoshikimate (R03460, EC 2.5.1.19). Catalysed by pentafunctional AROM polypeptide: GUITHDRAFT_67756.
Step 7: 5-O-(1-Carboxyvinyl)-3-phosphoshikimate <=> Chorismate. 5-O-(1-Carboxyvinyl)-3-phosphoshikimate <=> Chorismate + Orthophosphate (R01714, EC 4.2.3.5). Catalysed by chorismate synthase: GUITHDRAFT_159582.

[Glycolysis, core module involving three-carbon compounds (module M00002, complete in this genome)]
Step 1: Glycerone phosphate <=> D-Glyceraldehyde 3-phosphate. D-Glyceraldehyde 3-phosphate <=> Glycerone phosphate (R01015, EC 5.3.1.1). Catalysed by triosephosphate isomerase (TIM): GUITHDRAFT_151608.
Step 2: D-Glyceraldehyde 3-phosphate <=> 3-Phospho-D-glyceroyl phosphate. D-Glyceraldehyde 3-phosphate + Orthophosphate + NAD+ <=> 3-Phospho-D-glyceroyl phosphate + NADH + H+ (R01061, EC 1.2.1.12). Catalysed by glyceraldehyde 3-phosphate dehydrogenase (phosphorylating): GUITHDRAFT_150723, GUITHDRAFT_152165, GUITHDRAFT_158520, GAPDH (GUITHDRAFT_179583).
Step 3: 3-Phospho-D-glyceroyl phosphate <=> 3-Phospho-D-glycerate. ATP + 3-Phospho-D-glycerate <=> ADP + 3-Phospho-D-glyceroyl phosphate (R01512, EC 2.7.2.3). Catalysed by phosphoglycerate kinase: GUITHDRAFT_149840, GUITHDRAFT_166203, GUITHDRAFT_80135, GUITHDRAFT_91943.
Step 4: 3-Phospho-D-glycerate <=> 2-Phospho-D-glycerate. 2-Phospho-D-glycerate <=> 3-Phospho-D-glycerate (R01518, EC 5.4.2.11). Catalysed by 2,3-bisphosphoglycerate-dependent phosphoglycerate mutase: GUITHDRAFT_131584, GUITHDRAFT_63186, GUITHDRAFT_82781, GUITHDRAFT_89315.
Step 5: 2-Phospho-D-glycerate <=> Phosphoenolpyruvate. 2-Phospho-D-glycerate <=> Phosphoenolpyruvate + H2O (R00658, EC 4.2.1.11). Catalysed by enolase 1/2/3: GUITHDRAFT_82684, GUITHDRAFT_86064.
Step 6: Phosphoenolpyruvate <=> Pyruvate. ATP + Pyruvate <=> ADP + Phosphoenolpyruvate (R00200, EC 2.7.1.40). Catalysed by pyruvate kinase: GUITHDRAFT_101689, GUITHDRAFT_98395.

[Guanine ribonucleotide biosynthesis, IMP => GDP,GTP (module M00050, complete in this genome)]
Step 1: IMP <=> Xanthosine 5'-phosphate. IMP + NAD+ + H2O <=> Xanthosine 5'-phosphate + NADH + H+ (R01130, EC 1.1.1.205). Catalysed by IMP dehydrogenase: IMPDH (GUITHDRAFT_85791).
Step 2: Xanthosine 5'-phosphate <=> GMP. ATP + Xanthosine 5'-phosphate + Ammonia <=> AMP + Diphosphate + GMP (R01230, EC 6.3.5.2). Catalysed by GMP synthase (glutamine-hydrolysing): GUITHDRAFT_157428. Alternatively: ATP + Xanthosine 5'-phosphate + L-Glutamine + H2O <=> AMP + Diphosphate + GMP + L-Glutamate (R01231, EC 6.3.5.2). Catalysed by GMP synthase (glutamine-hydrolysing): GUITHDRAFT_157428.
